ModelinRefCondition_dcamp (SystemsBioinformatics/cbmpy): Methionine Metabolism
Organism: an organism or community that the file does not name
5 reactions.
The model file names no subsystems; reactions are grouped by the subsystem or pathway that their identifiers have in BiGG, VMH, KEGG or MetaCyc, so a group may be only a fragment of its pathway.

1. homoserine O-trans-acetylase (HSERTA), EC 2.3.1.31
   Acetyl-CoA + L-Homoserine → CoA + O Acetyl L homoserine  (cytosol)

2. adenosylhomocysteinase (AHCi), EC 3.3.1.1
   H2O + S-Adenosyl-L-homocysteine → Adenosine + L-Homocysteine  (cytosol)

3. methionine synthase irreversible (METS), EC 2.1.1.13
   L-Homocysteine + 5-Methyltetrahydrofolate → H+ + 5,6,7,8-Tetrahydrofolate + L-Methionine  (cytosol)

4. methionine adenosyltransferase (METAT), EC 2.5.1.6
   ATP + H2O + L-Methionine → Diphosphate + Phosphate + S-Adenosyl-L-methionine  (cytosol)

5. cystathionine b-lyase (CYSTL), EC 4.4.1.8
   H2O + L-Cystathionine → Pyruvate + L-Homocysteine + Ammonium  (cytosol)